output_pathwaytools_LF82 (PaulineGHG/aucomana): chitin degradation I (archaea)
Organism: an organism or community that the file does not name
3 reactions and 2 genes.

1. bifunctional chitinase/lysozyme (3.2.1.14-RXN)
   chitin + H2O → 2 a chitodextrin  (cytosol)
   Genes: LF82_0302

2. bifunctional chitinase/lysozyme (RXN-12309)
   a chitodextrin + H2O → N,N'-diacetylchitobiose  (cytosol)
   Genes: LF82_0302

3. glucosamine-6-phosphate deaminase (GLUCOSAMINE-6-P-DEAMIN-RXN)
   α-D-glucosamine 6-phosphate + H2O ⇌ β-D-fructofuranose 6-phosphate + ammonium  (cytosol)
   Genes: LF82_1440